model_acaldus2 (ruirnunes/MicrobialCommunity): Cysteine and methionine metabolism
Organism: an organism or community that the file does not name
18 reactions and 14 genes.

- L-Serine + Acetyl-CoA -> O-Acetyl-L-serine + CoA in the cytoplasmic. Acetyl-CoA + L-Serine => CoA + O-Acetyl-L-serine (EC 2.3.1.30), encoded by Atc_0825.
- O-Acetyl-L-serine + Hydrogen sulfide -> L-Cysteine + Acetate in the cytoplasmic. O-Acetyl-L-serine + Hydrogen sulfide => L-Cysteine + Acetate (EC 2.5.1.65, 2.5.1.47), encoded by Atc_2166 or Atc_0249.
- Thiosulfate + Thioredoxin + H+ + O-Acetyl-L-homoserine <-> Acetate + L-Homocysteine + Thioredoxin disulfide + Sulfite in the cytoplasmic. O-Acetyl-L-homoserine + Thiosulfate + Thioredoxin + H+ <=> L-Homocysteine + Sulfite + Thioredoxin disulfide + Acetate (EC 2.5.1.48), encoded by Atc_m067 or Atc_2166.
- L-Cysteine + O-Acetyl-L-homoserine <-> L-Cystathionine + Acetate in the cytoplasmic. O-Acetyl-L-homoserine + L-Cysteine <=> L-Cystathionine + Acetate (EC 2.5.1.48), encoded by Atc_2166 or Atc_m067.
- L-Cysteine + O-Succinyl-L-homoserine <-> L-Cystathionine + Succinate in the cytoplasmic. O-Succinyl-L-homoserine + L-Cysteine <=> L-Cystathionine + Succinate (EC 6.3.2.6), encoded by Atc_2199.
- O-Succinyl-L-homoserine + Hydrogen sulfide <-> Succinate + L-Homocysteine in the cytoplasmic. O-Succinyl-L-homoserine + Hydrogen sulfide <=> L-Homocysteine + Succinate (EC 2.5.1.48), encoded by Atc_2166 or Atc_m067.
- L-Homocysteine + 5-Methyltetrahydrofolate -> L-Methionine + Tetrahydrofolate in the cytoplasmic. 5-Methyltetrahydropteroyltri-L-glutamate + L-Homocysteine => Tetrahydropteroyltri-L-glutamate + L-Methionine (EC 2.1.1.14), encoded by Atc_2679.
- L-Methionine + ATP + H2O -> Diphosphate + S-Adenosyl-L-methionine + Orthophosphate in the cytoplasmic. ATP + L-Methionine + H2O => Orthophosphate + Diphosphate + S-Adenosyl-L-methionine (EC 2.5.1.6), encoded by Atc_1923 or Atc_0332.
- L-Cystathionine + H2O -> Ammonia + L-Homocysteine + Pyruvate in the cytoplasmic. L-Cystathionine + H2O => L-Homocysteine + Ammonia + Pyruvate (EC 4.4.1.13), encoded by Atc_2633.
- L-Cysteine + H2O -> Ammonia + Pyruvate + Hydrogen sulfide in the cytoplasmic. L-Cysteine + H2O => Hydrogen sulfide + Pyruvate + Ammonia (EC 4.4.1.13, 4.4.1.28, 4.4.1.1), encoded by Atc_2633.
- H2O + S-Adenosyl-L-homocysteine -> Adenosine + L-Homocysteine in the cytoplasmic. S-Adenosyl-L-homocysteine + H2O => Adenosine + L-Homocysteine (EC 3.3.1.1), encoded by Atc_0334.
- L-Aspartate + ATP -> ADP + 4-Phospho-L-aspartate in the cytoplasmic. ATP + L-Aspartate => ADP + 4-Phospho-L-aspartate (EC 2.7.2.4), encoded by Atc_2450.
- NADPH + H+ + 4-Phospho-L-aspartate <-> NADP+ + L-Aspartate 4-semialdehyde + Orthophosphate in the cytoplasmic. 4-Phospho-L-aspartate + NADPH + H+ <=> L-Aspartate 4-semialdehyde + Orthophosphate + NADP+ (EC 1.2.1.11), encoded by Atc_2176.
- NADPH + L-Aspartate 4-semialdehyde + H+ -> L-Homoserine + NADP+ in the cytoplasmic. L-Aspartate 4-semialdehyde + NADPH + H+ => L-Homoserine + NADP+ (EC 1.1.1.3), encoded by Atc_0310.
- L-Homoserine + Acetyl-CoA <-> CoA + O-Acetyl-L-homoserine in the cytoplasmic. Acetyl-CoA + L-Homoserine <=> CoA + O-Acetyl-L-homoserine (EC 2.3.1.31), encoded by Atc_2675.
- L-Homoserine + Succinyl-CoA -> CoA + O-Succinyl-L-homoserine in the cytoplasmic. Succinyl-CoA + L-Homoserine => CoA + O-Succinyl-L-homoserine (EC 2.3.1.46), encoded by Atc_2675.
- O-Succinyl-L-homoserine + H2O -> 2-Oxobutanoate + Succinate + Ammonia in the cytoplasmic. O-Succinyl-L-homoserine + H2O => 2-Oxobutanoate + Succinate + Ammonia (EC 2.5.1.48), encoded by Atc_2166 or Atc_m067.
- L-Aspartate 4-semialdehyde + NADH + H+ -> L-Homoserine + NAD+ in the cytoplasmic. L-Aspartate 4-semialdehyde + NADH + H+ => L-Homoserine + NAD+ (EC 1.1.1.3), encoded by Atc_0310.

Genes: Atc_1923, Atc_0332, Atc_2176, Atc_2166, Atc_0249, Atc_2199, Atc_2633, Atc_m067, Atc_2675, Atc_0825, Atc_0310, Atc_2679, Atc_0334, Atc_2450